GCA_002222615.2 (dienerlab/2026_strain_course): tetrahydrofolate biosynthesis
Organism: an organism or community that the file does not name
10 reactions and 3 genes.

reaction | equation | compartment | EC | gene rule | PMID
rxn01210_c0: 10-Formyltetrahydrofolate:L-glutamate ligase (ADP-forming) | ATP + L-Glutamate + 10-Formyltetrahydrofolate → H+ + ADP + Phosphate + 10-Formyl-THF-L-glutamate | cytosol | 6.3.2.12 | CP022412_2_2927 | -
rxn02200_c0: 2-amino-4-hydroxy-6-hydroxymethyl-7,8-dihydropteridine:4-aminobenzoate 2-amino-4-hydroxydihydropteridine-6-methenyltransferase | ABEE + 6-hydroxymethyl dihydropterin → H2O + Dihydropteroate | cytosol | 2.5.1.15 | CP022412_2_1028 | -
rxn01603_c0: 7,8-dihydropteroate:L-glutamate ligase (ADP-forming) | ATP + L-Glutamate + Dihydropteroate → H+ + ADP + Phosphate + Dihydrofolate | cytosol | 6.3.2.12 | CP022412_2_2927 | -
rxn00684_c0: 5,6,7,8-Tetrahydrofolate:NAD+ oxidoreductase | NAD + Tetrahydrofolate ⇌ H+ + NADH + Dihydrofolate | cytosol | 1.5.1.3 | CP022412_2_3553 | -
rxn00686_c0: 5,6,7,8-Tetrahydrofolate:NADP+ oxidoreductase | NADP + Tetrahydrofolate ⇌ H+ + NADPH + Dihydrofolate | cytosol | 1.5.1.3 | CP022412_2_3553 | -
rxn01601_c0: Dihydrofolate:NAD+ oxidoreductase | NAD + Dihydrofolate ⇌ H+ + NADH + Folate | cytosol | 1.5.1.3 | CP022412_2_3553 | -
rxn01602_c0: Dihydrofolate:NADP+ oxidoreductase | H+ + NADPH + Folate → NADP + Dihydrofolate | cytosol | 1.5.1.3 | CP022412_2_3553 | -
rxn12649_c0: 5,6,7,8-tetrahydrofolate:NADP+ oxidoreductase | 2 H+ + 2 NADPH + Folate → 2 NADP + Tetrahydrofolate | cytosol | 1.5.1.3 | CP022412_2_3553 | -
rxn14120_c0: 5,6,7,8-Tetrahydrofolate:NAD+ oxidoreductase | 2 H+ + 2 NADH + Folate → 2 NAD + Tetrahydrofolate | cytosol | 1.5.1.3 | CP022412_2_3553 | -
rxn02201_c0: 2-amino-4-hydroxy-6-hydroxymethyl-7,8-dihydropteridine-diphosphate:4-aminobenzoate 2-amino-4-hydroxydihydropteridine-6-methenyltransferase | ABEE + 2-Amino-4-hydroxy-6-hydroxymethyl-7-8-dihydropteridinediphosphate → H+ + PPi + Dihydropteroate | cytosol | 2.5.1.15 | CP022412_2_1028 | -